AGORA2 Lactobacillus jensenii 27 2 CHN: O-glycan degradation
Organism: Lactobacillus jensenii 27 2 CHN
4 reactions and 1 gene.
Reactions are grouped by the subsystem they have in other AGORA2 strains.

1. GD1b synthase
   CMP-N-acetyl-beta-neuraminate(2-) + ganglioside GM1 <=> CMP + GD1b + H+  (cytoplasm)
   Genes: HMPREF0525_RS03965

2. GD2 synthase
   N-Acetyl-D-galactosaminyl-1,4-beta-N-acetylneuraminyl-2,3-alpha-D- galactosyl-1,4-beta-D-glucosylceramide + CMP-N-acetyl-beta-neuraminate(2-) <=> CMP + GD2 + H+  (cytoplasm)
   Genes: HMPREF0525_RS03965

3. GQ1 synthase
   CMP-N-acetyl-beta-neuraminate(2-) + GT1a <=> CMP + GQ1 + H+  (cytoplasm)
   Genes: HMPREF0525_RS03965

4. GT1b synthase
   CMP-N-acetyl-beta-neuraminate(2-) + N-acetylneuraminosyl-D-galactosyl-N-acetyl-D-galactosaminyl-(N-acetylneuraminosyl)-D-galactosyl-D-glucosylceramide dianion <=> CMP + GT1b + H+  (cytoplasm)
   Genes: HMPREF0525_RS03965